One subsystem of GCA_025148125.1 (dienerlab/2026_strain_course), a genome-scale metabolic model of an organism or community that the file does not name: 114 reactions and 10 genes.

1. Butanoate:CoA ligase (AMP-forming), EC 6.2.1.2, 6.2.1.3
   ATP + CoA + Butyrate → PPi + H+ + AMP + Butyryl-CoA  (cytosol)

2. Palmitate:CoA ligase (AMP-forming), EC 6.2.1.2, 6.2.1.3
   ATP + CoA + Palmitate → PPi + H+ + AMP + Palmitoyl-CoA  (cytosol)

3. FACOAL140(ISO), EC 6.2.1.2, 6.2.1.3
   ATP + CoA + fa1 → PPi + AMP + fa1coa  (cytosol)

4. FACOAL150(anteiso), EC 6.2.1.2, 6.2.1.3
   ATP + CoA + fa4 → PPi + AMP + fa4coa  (cytosol)

5. FACOAL150(ISO), EC 6.2.1.2, 6.2.1.3
   ATP + CoA + fa3 → PPi + AMP + fa3coa  (cytosol)

6. FACOAL160(ISO), EC 6.2.1.2, 6.2.1.3
   ATP + CoA + fa6 → PPi + AMP + fa6coa  (cytosol)

7. FACOAL170(anteiso), EC 6.2.1.2, 6.2.1.3
   ATP + CoA + fa12 → PPi + AMP + fa12coa  (cytosol)

8. FACOAL170(ISO), EC 6.2.1.2, 6.2.1.3
   ATP + CoA + fa11 → PPi + AMP + fa11coa  (cytosol)

9. Dodecanoyl-[acyl-carrier protein]:malonyl-CoA C-acyltransferase(decarboxylating, oxoacyl- and enoyl-reducing), EC 1.3.1.9
   H+ + NADH + (2E)-Dodecenoyl-[acp] → NAD + Dodecanoyl-ACP  (cytosol)
   Genes: CP102267_1_1227

10. dodecanoyl-[acyl-carrier-protein]:malonyl-[acyl-carrier-protein] C-acyltransferase (decarboxylating), EC 2.3.1.179, 2.3.1.41
   H+ + Dodecanoyl-ACP + Malonyl-acyl-carrierprotein- → CO2 + 3-oxotetradecanoyl-acp + ACP  (cytosol)
   Genes: CP102267_1_1972 or CP102267_1_1973 or CP102267_1_2778 or CP102267_1_2779

11. (3R)-3-Hydroxytetradecanoyl-[acyl-carrier-protein]:NADP+ oxidoreductase, EC 1.1.1.100
   NADP + HMA ⇌ H+ + NADPH + 3-oxotetradecanoyl-acp  (cytosol)
   Genes: CP102267_1_2779

12. Dodecanoyl-[acyl-carrier-protein] hydrolase, EC 3.1.2.21
   H2O + Dodecanoyl-ACP → H+ + ACP + ddca  (cytosol)
   Genes: CP102267_1_1806 or CP102267_1_2056 or CP102267_1_2502 or CP102267_1_3191 or CP102267_1_3193

13. acyl-coenzyme A ligase, EC 6.2.1.2, 6.2.1.3
   ATP + CoA + ddca → PPi + H+ + AMP + Lauroyl-CoA  (cytosol)

14. (3R)-3-Hydroxybutanoyl-[acyl-carrier-protein] hydro-lyase, EC 4.2.1.59
   (R)-3-Hydroxybutanoyl-[acyl-carrier protein] → H2O + But-2-enoyl-[acyl-carrier protein]  (cytosol)

15. Butyryl-[acyl-carrier protein]:malonyl-CoA C-acyltransferase(decarboxylating, oxoacyl- and enoyl-reducing), EC 1.3.1.9
   H+ + NADH + But-2-enoyl-[acyl-carrier protein] → NAD + Butyryl-ACP  (cytosol)
   Genes: CP102267_1_1227

16. butyryl-[acyl-carrier protein]:malonyl-[acyl-carrier-protein] C-acyltransferase (decarboxylating), EC 2.3.1.179, 2.3.1.41
   H+ + Butyryl-ACP + Malonyl-acyl-carrierprotein- → CO2 + 3-Oxohexanoyl-[acp] + ACP  (cytosol)
   Genes: CP102267_1_1972 or CP102267_1_1973 or CP102267_1_2778 or CP102267_1_2779

17. (3R)-3-Hydroxyhexanoyl-[acyl-carrier-protein]:NADP+ oxidoreductase, EC 1.1.1.100
   NADP + D-3-Hydroxyhexanoyl-[acp] ⇌ H+ + NADPH + 3-Oxohexanoyl-[acp]  (cytosol)
   Genes: CP102267_1_2779

18. 3-hydroxyacyl-[acyl-carrier-protein] dehydratase (n-C4:0), EC 4.2.1.59
   (R)-3-Hydroxyacyl-[acyl-carrier protein] ⇌ H2O + But-2-enoyl-[acyl-carrier protein]  (cytosol)

19. (3R)-3-Hydroxybutanoyl-[acyl-carrier-protein] hydro-lyase, EC 2.3.1.85, 2.3.1.86
   D-3-Hydroxyhexanoyl-[acp] ⇌ H2O + (2E)-Hexenoyl-[acp]  (cytosol)
   Genes: CP102267_1_2779

20. Hexanoyl-[acyl-carrier protein]:malonyl-CoA C-acyltransferase(decarboxylating, oxoacyl- and enoyl-reducing), EC 1.3.1.9
   H+ + NADH + (2E)-Hexenoyl-[acp] → NAD + Hexanoyl-ACP  (cytosol)
   Genes: CP102267_1_1227

21. hexanoyl-[acyl-carrier protein]:malonyl-[acyl-carrier-protein] C-acyltransferase (decarboxylating), EC 2.3.1.179, 2.3.1.41
   H+ + Hexanoyl-ACP + Malonyl-acyl-carrierprotein- → CO2 + 3-oxooctanoyl-acp + ACP  (cytosol)
   Genes: CP102267_1_1972 or CP102267_1_1973 or CP102267_1_2778 or CP102267_1_2779

22. (3R)-3-Hydroxyoctanoyl-[acyl-carrier-protein]:NADP+ oxidoreductase, EC 1.1.1.100
   NADP + (R)-3-Hydroxyoctanoyl-[acyl-carrier protein] ⇌ H+ + NADPH + 3-oxooctanoyl-acp  (cytosol)
   Genes: CP102267_1_2779

23. (3R)-3-Hydroxypalmitoyl-[acyl-carrier-protein] hydro-lyase, EC 2.3.1.85, 2.3.1.86
   R-3-hydroxypalmitoyl-acyl-carrierprotein- ⇌ H2O + (2E)-Hexadecenoyl-[acp]  (cytosol)
   Genes: CP102267_1_2779

24. Hexadecanoyl-[acyl-carrier protein]:malonyl-CoA C-acyltransferase(decarboxylating, oxoacyl- and enoyl-reducing), EC 1.3.1.9
   H+ + NADH + (2E)-Hexadecenoyl-[acp] → NAD + hexadecanoyl-acp  (cytosol)
   Genes: CP102267_1_1227

25. trans hexadecenoyl-[acp] reductase, EC 1.3.1.9
   H+ + NADH + (2E)-Hexadecenoyl-[acp] → NAD + Palmitoyl-ACP  (cytosol)
   Genes: CP102267_1_1227

26. 3-oxoacyl-[acyl-carrier-protein] synthase (n-C18:0), EC 2.3.1.179, 2.3.1.41
   H+ + Malonyl-acyl-carrierprotein- + Palmitoyl-ACP → CO2 + ACP + 3-Oxooctadecanoyl-[acyl-carrier protein]  (cytosol)
   Genes: CP102267_1_1972 or CP102267_1_1973 or CP102267_1_2778

27. 3-oxoacyl-[acyl-carrier-protein] reductase (n-C18:0), EC 1.1.1.100
   H+ + NADPH + 3-Oxooctadecanoyl-[acyl-carrier protein] ⇌ NADP + R-3-Hydroxyoctadecanoyl-acyl-carrierprotein-  (cytosol)
   Genes: CP102267_1_2779

28. 3-hydroxyacyl-[acyl-carrier-protein] dehydratase (n-C18:0), EC 4.2.1.59
   R-3-Hydroxyoctadecanoyl-acyl-carrierprotein- → H2O + trans-octadec-2-enoyl-[acyl-carrier protein]  (cytosol)

29. (3R)-3-Hydroxybutanoyl-[acyl-carrier-protein] hydro-lyase, EC 2.3.1.85, 2.3.1.86
   (R)-3-Hydroxyoctanoyl-[acyl-carrier protein] → H2O + (2E)-Octenoyl-[acp]  (cytosol)
   Genes: CP102267_1_2779

30. Octanoyl-[acyl-carrier protein]:malonyl-CoA C-acyltransferase(decarboxylating, oxoacyl- and enoyl-reducing), EC 1.3.1.9
   H+ + NADH + (2E)-Octenoyl-[acp] → NAD + Octanoyl-ACP  (cytosol)
   Genes: CP102267_1_1227

31. Octanoyl-[acyl-carrier protein]:malonyl-[acyl-carrier-protein] C-acyltransferase (decarboxylating), EC 2.3.1.179, 2.3.1.41
   H+ + Octanoyl-ACP + Malonyl-acyl-carrierprotein- → CO2 + 3-oxodecanoyl-acp + ACP  (cytosol)
   Genes: CP102267_1_1972 or CP102267_1_1973 or CP102267_1_2778 or CP102267_1_2779

32. (3R)-3-Hydroxydecanoyl-[acyl-carrier-protein]:NADP+ oxidoreductase, EC 1.1.1.100
   H+ + NADPH + 3-oxodecanoyl-acp → NADP + (R)-3-Hydroxydecanoyl-[acyl-carrier protein]  (cytosol)
   Genes: CP102267_1_2779

33. (3R)-3-Hydroxybutanoyl-[acyl-carrier-protein] hydro-lyase, EC 2.3.1.85, 2.3.1.86
   (R)-3-Hydroxydecanoyl-[acyl-carrier protein] ⇌ H2O + (2E)-Decenoyl-[acp]  (cytosol)
   Genes: CP102267_1_2779

34. Decanoyl-[acyl-carrier protein]:malonyl-CoA C-acyltransferase(decarboxylating, oxoacyl- and enoyl-reducing), EC 1.3.1.9
   H+ + NADH + (2E)-Decenoyl-[acp] → NAD + Decanoyl-ACP  (cytosol)
   Genes: CP102267_1_1227

35. Decanoyl-[acyl-carrier protein]:malonyl-[acyl-carrier-protein] C-acyltransferase (decarboxylating), EC 2.3.1.179, 2.3.1.41
   H+ + Decanoyl-ACP + Malonyl-acyl-carrierprotein- → CO2 + 3-oxododecanoyl-acp + ACP  (cytosol)
   Genes: CP102267_1_1972 or CP102267_1_1973 or CP102267_1_2778 or CP102267_1_2779

36. (3R)-3-Hydroxydodecanoyl-[acyl-carrier-protein]:NADP+ oxidoreductase, EC 1.1.1.100
   NADP + D-3-Hydroxydodecanoyl-[acp] ⇌ H+ + NADPH + 3-oxododecanoyl-acp  (cytosol)
   Genes: CP102267_1_2779

37. fatty-acyl-ACP hydrolase, EC 3.1.2.14
   H2O + Decanoyl-ACP → H+ + ACP + Decanoate  (cytosol)

38. fatty-acid--CoA ligase (decanoate), peroxisomal, EC 6.2.1.2, 6.2.1.3
   ATP + CoA + Decanoate → PPi + H+ + AMP + Decanoyl-CoA  (cytosol)

39. fatty-acyl-ACP hydrolase, EC 3.1.2.14
   H2O + Octanoyl-ACP → H+ + ACP + octanoate  (cytosol)

40. octanoyl-CoA ligase, EC 6.2.1.2, 6.2.1.3
   ATP + CoA + octanoate → PPi + H+ + AMP + Octanoyl-CoA  (cytosol)

41. (3R)-3-Hydroxypalmitoyl-[acyl-carrier-protein] hydro-lyase, EC 2.3.1.85, 2.3.1.86
   HMA ⇌ H2O + (2E)-Tetradecenoyl-[acp]  (cytosol)
   Genes: CP102267_1_2779

42. Tetradecanoyl-[acyl-carrier protein]:malonyl-CoA C-acyltransferase(decarboxylating, oxoacyl- and enoyl-reducing), EC 1.3.1.9
   H+ + NADH + (2E)-Tetradecenoyl-[acp] → NAD + Myristoyl-ACP  (cytosol)
   Genes: CP102267_1_1227

43. Tetradecanoyl-[acyl-carrier protein]:malonyl-[acyl-carrier-protein] C-acyltransferase (decarboxylating), EC 2.3.1.179, 2.3.1.41
   H+ + Myristoyl-ACP + Malonyl-acyl-carrierprotein- → CO2 + 3-oxohexadecanoyl-acp + ACP  (cytosol)
   Genes: CP102267_1_1972 or CP102267_1_1973 or CP102267_1_2778 or CP102267_1_2779

44. (3R)-3-Hydroxypalmitoyl-[acyl-carrier-protein]:NADP+ oxidoreductase, EC 1.1.1.100
   NADP + R-3-hydroxypalmitoyl-acyl-carrierprotein- ⇌ H+ + NADPH + 3-oxohexadecanoyl-acp  (cytosol)
   Genes: CP102267_1_2779

45. fatty-acyl-ACP hydrolase, EC 3.1.2.14
   H2O + Myristoyl-ACP → H+ + ACP + Myristic acid  (cytosol)

46. acyl-coenzyme A ligase, EC 6.2.1.2, 6.2.1.3
   ATP + CoA + Myristic acid → PPi + H+ + AMP + Myristoyl-CoA  (cytosol)

47. (3R)-3-Hydroxybutanoyl-[acyl-carrier protein]:NADP+ oxidoreductase, EC 1.1.1.100
   NADP + (R)-3-Hydroxybutanoyl-[acyl-carrier protein] ⇌ H+ + NADPH + Acetoacetyl-ACP  (cytosol)
   Genes: CP102267_1_2779

48. Acyl-[acyl-carrier-protein]:malonyl-[acyl-carrier-protein] C-acyltransferase (decarboxylating), EC 2.3.1.179, 2.3.1.41
   H+ + Malonyl-acyl-carrierprotein- + Acetyl-ACP → CO2 + Acetoacetyl-ACP + ACP  (cytosol)
   Genes: CP102267_1_1972 or CP102267_1_1973 or CP102267_1_2778 or CP102267_1_2779

49. 4-methyl-3-oxo-hexanoyl-ACP:NADP+ oxidoreductase, EC 1.1.1.100
   H+ + NADPH + 4-methyl-3-oxo-hexanoyl-ACP ⇌ NADP + 4-methyl-3-hydroxy-hexanoyl-ACP  (cytosol)
   Genes: CP102267_1_2779

50. 6-methyl-3-oxo-octanoyl-ACP:NADP+ oxidoreductase, EC 1.1.1.100
   H+ + NADPH + 6-methyl-3-oxo-octanoyl-ACP ⇌ NADP + 6-methyl-3-hydroxy-octanoyl-ACP  (cytosol)
   Genes: CP102267_1_2779

51. 8-methyl-3-oxo-decanoyl-ACP:NADP+ oxidoreductase, EC 1.1.1.100
   H+ + NADPH + 8-methyl-3-oxo-decanoyl-ACP ⇌ NADP + 8-methyl-3-hydroxy-decanoyl-ACP  (cytosol)
   Genes: CP102267_1_2779

52. 10-methyl-3-oxo-dodecanoyl-ACP:NADP+ oxidoreductase, EC 1.1.1.100
   H+ + NADPH + 10-methyl-3-oxo-dodecanoyl-ACP ⇌ NADP + 10-methyl-3-hydroxy-dodecanoyl-ACP  (cytosol)
   Genes: CP102267_1_2779

53. 12-methyl-3-oxo-tetra-decanoyl-ACP:NADP+ oxidoreductase, EC 1.1.1.100
   H+ + NADPH + 12-methyl-3-oxo-tetra-decanoyl-ACP ⇌ NADP + 12-methyl-3-hydroxy-tetra-decanoyl-ACP  (cytosol)
   Genes: CP102267_1_2779

54. 14-methyl-3-oxo-hexa-decanoyl-ACP:NADP+ oxidoreductase, EC 1.1.1.100
   H+ + NADPH + 14-methyl-3-oxo-hexa-decanoyl-ACP ⇌ NADP + 14-methyl-3-hydroxy-hexa-decanoyl-ACP  (cytosol)
   Genes: CP102267_1_2779

55. 5-methyl-3-oxo-hexanoyl-ACP:NADP+ oxidoreductase, EC 1.1.1.100
   H+ + NADPH + 5-methyl-3-oxo-hexanoyl-ACP ⇌ NADP + 5-methyl-3-hydroxy-hexanoyl-ACP  (cytosol)
   Genes: CP102267_1_2779

56. 7-methyl-3-oxo-octanoyl-ACP:NADP+ oxidoreductase, EC 1.1.1.100
   H+ + NADPH + 7-methyl-3-oxo-octanoyl-ACP ⇌ NADP + 7-methyl-3-hydroxy-octanoyl-ACP  (cytosol)
   Genes: CP102267_1_2779

57. 9-methyl-3-oxo-decanoyl-ACP:NADP+ oxidoreductase, EC 1.1.1.100
   H+ + NADPH + 9-methyl-3-oxo-decanoyl-ACP ⇌ NADP + 9-methyl-3-hydroxy-decanoyl-ACP  (cytosol)
   Genes: CP102267_1_2779

58. 11-methyl-3-oxo-dodecanoyl-ACP:NADP+ oxidoreductase, EC 1.1.1.100
   H+ + NADPH + 11-methyl-3-oxo-dodecanoyl-ACP ⇌ NADP + 11-methyl-3-hydroxy-dodecanoyl-ACP  (cytosol)
   Genes: CP102267_1_2779

59. 13-methyl-3-oxo-tetra-decanoyl-ACP:NADP+ oxidoreductase, EC 1.1.1.100
   H+ + NADPH + 13-methyl-3-oxo-tetra-decanoyl-ACP ⇌ NADP + 13-methyl-3-hydroxy-tetra-decanoyl-ACP  (cytosol)
   Genes: CP102267_1_2779

60. 15-methyl-3-oxo-hexa-decanoyl-ACP:NADP+ oxidoreductase, EC 1.1.1.100
   H+ + NADPH + 15-methyl-3-oxo-hexa-decanoyl-ACP ⇌ NADP + 15-methyl-3-hydroxy-hexa-decanoyl-ACP  (cytosol)
   Genes: CP102267_1_2779

61. 4-methyl-3-oxo-pentanoyl-ACP:NADP+ oxidoreductase, EC 1.1.1.100
   H+ + NADPH + 4-methyl-3-oxo-pentanoyl-ACP ⇌ NADP + 4-methyl-3-hydroxy-pentanoyl-ACP  (cytosol)
   Genes: CP102267_1_2779

62. 6-methyl-3-oxo-heptanoyl-ACP:NADP+ oxidoreductase, EC 1.1.1.100
   H+ + NADPH + 6-methyl-3-oxo-heptanoyl-ACP ⇌ NADP + 6-methyl-3-hydroxy-heptanoyl-ACP  (cytosol)
   Genes: CP102267_1_2779

63. 8-methyl-3-oxo-nonanoyl-ACP:NADP+ oxidoreductase, EC 1.1.1.100
   H+ + NADPH + 8-methyl-3-oxo-nonanoyl-ACP ⇌ NADP + 8-methyl-3-hydroxy-nonanoyl-ACP  (cytosol)
   Genes: CP102267_1_2779

64. 10-methyl-3-oxo-undecanoyl-ACP:NADP+ oxidoreductase, EC 1.1.1.100
   H+ + NADPH + 10-methyl-3-oxo-undecanoyl-ACP ⇌ NADP + 10-methyl-3-hydroxy-undecanoyl-ACP  (cytosol)
   Genes: CP102267_1_2779

65. 12-methyl-3-oxo-tridecanoyl-ACP:NADP+ oxidoreductase, EC 1.1.1.100
   H+ + NADPH + 12-methyl-3-oxo-tridecanoyl-ACP ⇌ NADP + 12-methyl-3-hydroxy-tridecanoyl-ACP  (cytosol)
   Genes: CP102267_1_2779

66. 14-methyl-3-oxo-pentadecanoyl-ACP:NADP+ oxidoreductase, EC 1.1.1.100
   H+ + NADPH + 14-methyl-3-oxo-pentadecanoyl-ACP ⇌ NADP + 14-methyl-3-hydroxy-pentadecanoyl-ACP  (cytosol)
   Genes: CP102267_1_2779

67. 3-Hydroxyoctodecanoyl-ACP:NADP+ oxidoreductase, EC 1.1.1.100
   H+ + NADPH + 3-Oxooctodecanoyl-ACP ⇌ NADP + 3-Hydroxyoctodecanoyl-ACP  (cytosol)
   Genes: CP102267_1_2779

68. acyl-[acyl-carrier-protein]:NAD+ oxidoreductase, EC 1.3.1.9
   H+ + NADH + trans-2,3-Dehydroacyl-[acyl-carrier protein] → NAD + Acyl-[acyl-carrier protein]  (cytosol)
   Genes: CP102267_1_1227

69. (3R)-3-Hydroxypalmitoyl-[acyl-carrier protein] hydro-lyase, EC 4.2.1.59
   R-3-hydroxypalmitoyl-acyl-carrierprotein- ⇌ H2O + 2-Hexadecenoyl-[acyl-carrier protein]  (cytosol)

70. rxn07579, EC 1.3.1.9
   H+ + NADH + (2E)-Octadecenoyl-[acp] → NAD + Stearoyl-[acyl-carrier protein]  (cytosol)
   Genes: CP102267_1_1227

71. RXN-9548, EC 3.1.2.14
   H2O + Stearoyl-[acyl-carrier protein] → H+ + ACP + ocdca  (cytosol)

72. acyl-coenzyme A ligase, EC 6.2.1.2, 6.2.1.3
   ATP + CoA + ocdca → PPi + H+ + AMP + strcoa  (cytosol)

73. 3-oxoacyl-[acyl-carrier-protein] synthase (n-C12:1), EC 2.3.1.179, 2.3.1.41
   H+ + Malonyl-acyl-carrierprotein- + cis-dec-3-enoyl-[acyl-carrier protein] → CO2 + ACP + 3-oxo-cis-dodec-5-enoyl-[acyl-carrier protein]  (cytosol)
   Genes: CP102267_1_1972 or CP102267_1_1973 or CP102267_1_2778

74. 3-oxoacyl-[acyl-carrier-protein] reductase (n-C12:1), EC 1.1.1.100
   H+ + NADPH + 3-oxo-cis-dodec-5-enoyl-[acyl-carrier protein] ⇌ NADP + (R)-3-hydroxy-cis-dodec-5-enoyl-[acyl-carrier protein]  (cytosol)
   Genes: CP102267_1_2779

75. 3-hydroxyacyl-[acyl-carrier-protein] dehydratase (n-C12:1), EC 4.2.1.59
   (R)-3-hydroxy-cis-dodec-5-enoyl-[acyl-carrier protein] → H2O + trans-3-cis-5-dodecenoyl-[acyl-carrier protein]  (cytosol)

76. enoyl-[acyl-carrier-protein] reductase (NADH) (n-C12:1), EC 1.3.1.9
   H+ + NADH + trans-3-cis-5-dodecenoyl-[acyl-carrier protein] ⇌ NAD + cis-dodec-5-enoyl-[acyl-carrier protein]  (cytosol)
   Genes: CP102267_1_1227

77. 3-oxoacyl-[acyl-carrier-protein] synthase (n-C14:1), EC 2.3.1.179, 2.3.1.41
   H+ + Malonyl-acyl-carrierprotein- + cis-dodec-5-enoyl-[acyl-carrier protein] → CO2 + ACP + 3-oxo-cis-myristol-7-eoyl-[acyl-carrier protein]  (cytosol)
   Genes: CP102267_1_1972 or CP102267_1_1973 or CP102267_1_2778

78. 3-oxoacyl-[acyl-carrier-protein] reductase (n-C14:1), EC 1.1.1.100
   H+ + NADPH + 3-oxo-cis-myristol-7-eoyl-[acyl-carrier protein] ⇌ NADP + (R)-3-hydroxy-cis-myristol-7-eoyl-[acyl-carrier protein]  (cytosol)
   Genes: CP102267_1_2779

79. 3-hydroxyacyl-[acyl-carrier-protein] dehydratase (n-C14:1), EC 4.2.1.59
   (R)-3-hydroxy-cis-myristol-7-eoyl-[acyl-carrier protein] → H2O + trans-3-cis-7-myristoleoyl-[acyl-carrier protein]  (cytosol)

80. enoyl-[acyl-carrier-protein] reductase (NADH) (n-C14:1), EC 1.3.1.9
   H+ + NADH + trans-3-cis-7-myristoleoyl-[acyl-carrier protein] ⇌ NAD + Tetradecenoyl-ACP  (cytosol)
   Genes: CP102267_1_1227

81. 3-oxoacyl-[acyl-carrier-protein] synthase (n-C16:1), EC 2.3.1.179, 2.3.1.41
   H+ + Malonyl-acyl-carrierprotein- + Tetradecenoyl-ACP → CO2 + ACP + 3-oxo-cis-palm-9-eoyl-[acyl-carrier protein]  (cytosol)
   Genes: CP102267_1_1972 or CP102267_1_1973 or CP102267_1_2778

82. 3-oxoacyl-[acyl-carrier-protein] reductase (n-C16:1), EC 1.1.1.100
   H+ + NADPH + 3-oxo-cis-palm-9-eoyl-[acyl-carrier protein] ⇌ NADP + (R)-3-hydroxy-cis-palm-9-eoyl-[acyl-carrier protein]  (cytosol)
   Genes: CP102267_1_2779

83. 3-hydroxyacyl-[acyl-carrier-protein] dehydratase (n-C16:1), EC 4.2.1.59
   (R)-3-hydroxy-cis-palm-9-eoyl-[acyl-carrier protein] → H2O + trans-3-cis-9-palmitoleoyl-[acyl-carrier protein]  (cytosol)

84. enoyl-[acyl-carrier-protein] reductase (NADH) (n-C16:1), EC 1.3.1.9
   H+ + NADH + trans-3-cis-9-palmitoleoyl-[acyl-carrier protein] ⇌ NAD + Hexadecenoyl-ACP  (cytosol)
   Genes: CP102267_1_1227

85. 3-oxoacyl-[acyl-carrier-protein] synthase (n-C18:1), EC 2.3.1.179, 2.3.1.41
   H+ + Malonyl-acyl-carrierprotein- + Hexadecenoyl-ACP → CO2 + ACP + 3-oxo-cis-vacc-11-enoyl-[acyl-carrier protein]  (cytosol)
   Genes: CP102267_1_1972 or CP102267_1_1973 or CP102267_1_2778

86. 3-oxoacyl-[acyl-carrier-protein] reductase (n-C18:1), EC 1.1.1.100
   H+ + NADPH + 3-oxo-cis-vacc-11-enoyl-[acyl-carrier protein] ⇌ NADP + (R)-3-hydroxy-cis-vacc-11-enoyl-[acyl-carrier protein]  (cytosol)
   Genes: CP102267_1_2779

87. 3-hydroxyacyl-[acyl-carrier-protein] dehydratase (n-C18:1), EC 4.2.1.59
   (R)-3-hydroxy-cis-vacc-11-enoyl-[acyl-carrier protein] → H2O + trans-3-cis-11-vacceoyl-[acyl-carrier protein]  (cytosol)

88. enoyl-[acyl-carrier-protein] reductase (NADH) (n-C18:1), EC 1.3.1.9
   H+ + NADH + trans-3-cis-11-vacceoyl-[acyl-carrier protein] ⇌ NAD + Octadecenoyl-ACP  (cytosol)
   Genes: CP102267_1_1227

89. fatty-acid-CoA ligase (decanoate transport via vectoral Co-A coupling), EC 6.2.1.2, 6.2.1.3
   ATP [cytosol] + CoA [cytosol] + H+ [extracellular space] + Decanoate [extracellular space] → PPi [cytosol] + 2 H+ [cytosol] + AMP [cytosol] + Decanoyl-CoA [cytosol]

90. fatty-acid-CoA ligase (dodecanoate transport via vectoral Co-A coupling), EC 6.2.1.2, 6.2.1.3
   ATP [cytosol] + CoA [cytosol] + H+ [extracellular space] + ddca [extracellular space] → PPi [cytosol] + 2 H+ [cytosol] + AMP [cytosol] + Lauroyl-CoA [cytosol]

91. fatty-acid-CoA ligase (tetradecanoate transport via vectoral Co-A coupling), EC 6.2.1.2, 6.2.1.3
   ATP [cytosol] + CoA [cytosol] + H+ [extracellular space] + Myristic acid [extracellular space] → PPi [cytosol] + 2 H+ [cytosol] + AMP [cytosol] + Myristoyl-CoA [cytosol]

92. fatty-acid-CoA ligase (tetradecenoate transport via vectoral Co-A coupling), EC 6.2.1.2, 6.2.1.3
   ATP [cytosol] + CoA [cytosol] + H+ [extracellular space] + tetradecenoate [extracellular space] → PPi [cytosol] + H+ [cytosol] + AMP [cytosol] + Tetradecenoyl-CoA [cytosol]

93. fatty-acid-CoA ligase (hexadecanoate transport via vectoral Co-A coupling), EC 6.2.1.2, 6.2.1.3
   ATP [cytosol] + CoA [cytosol] + H+ [extracellular space] + Palmitate [extracellular space] → PPi [cytosol] + 2 H+ [cytosol] + AMP [cytosol] + Palmitoyl-CoA [cytosol]

94. fatty-acid-CoA ligase (hexadecenoate transport via vectoral Co-A coupling), EC 6.2.1.2, 6.2.1.3
   ATP [cytosol] + CoA [cytosol] + H+ [extracellular space] + hexadecenoate [extracellular space] → PPi [cytosol] + H+ [cytosol] + AMP [cytosol] + Hexadecenoyl-CoA [cytosol]

95. fatty-acid-CoA ligase (octadecanoate transport via vectoral Co-A coupling), EC 6.2.1.2, 6.2.1.3
   ATP [cytosol] + CoA [cytosol] + H+ [extracellular space] + ocdca [extracellular space] → PPi [cytosol] + 2 H+ [cytosol] + AMP [cytosol] + strcoa [cytosol]

96. fatty-acid-CoA ligase (octadecenoate transport via vectoral Co-A coupling), EC 6.2.1.2, 6.2.1.3
   ATP [cytosol] + CoA [cytosol] + H+ [extracellular space] + octadecenoate [extracellular space] → PPi [cytosol] + H+ [cytosol] + AMP [cytosol] + Octadecenoyl-CoA [cytosol]

97. fatty-acid-CoA ligase (hexanoate transport via vectoral Co-A coupling), EC 6.2.1.2, 6.2.1.3
   ATP [cytosol] + CoA [cytosol] + H+ [extracellular space] + Hexanoate [extracellular space] → PPi [cytosol] + 2 H+ [cytosol] + AMP [cytosol] + Hexanoyl-CoA [cytosol]

98. fatty-acid-CoA ligase (octanoate transport via vectoral Co-A coupling), EC 6.2.1.2, 6.2.1.3
   ATP [cytosol] + CoA [cytosol] + H+ [extracellular space] + octanoate [extracellular space] → PPi [cytosol] + 2 H+ [cytosol] + AMP [cytosol] + Octanoyl-CoA [cytosol]

99. fatty-acid--CoA ligase (octadecynoate), EC 6.2.1.2, 6.2.1.3
   ATP + CoA + octadecynoate → PPi + AMP + Octadecynoyl-CoA  (cytosol)

100. fatty-acyl-ACP hydrolase, EC 3.1.2.14
   H2O + Octadecanoyl-ACP → H+ + ACP + ocdca  (cytosol)

101. fatty-acid--CoA ligase (Iso-C16:1), EC 6.2.1.2, 6.2.1.3
   ATP + CoA + Fatty acid (Iso-C16:1) ⇌ PPi + H+ + AMP + Iso-C16:1 CoA  (cytosol)

102. fatty-acid--CoA ligase (anteiso-C17:1), EC 6.2.1.2, 6.2.1.3
   ATP + CoA + Fatty acid (Anteiso-C17:1) ⇌ PPi + H+ + AMP + Anteiso-C17:1 CoA  (cytosol)

103. fatty-acid--CoA ligase (Iso-C17:1), EC 6.2.1.2, 6.2.1.3
   ATP + CoA + Fatty acid (Iso-C17:1) ⇌ PPi + H+ + AMP + Iso-C17:1 CoA  (cytosol)

104. fatty-acid--CoA ligase (Iso-C14:0), EC 6.2.1.2, 6.2.1.3
   ATP + CoA + fa1 → PPi + AMP + Iso-C14:0 CoA  (cytosol)

105. fatty-acid--CoA ligase (anteiso-C15:0), EC 6.2.1.2, 6.2.1.3
   ATP + CoA + fa4 → PPi + AMP + Anteiso-C15:0 CoA  (cytosol)

106. fatty-acid--CoA ligase (Iso-C15:0), EC 6.2.1.2, 6.2.1.3
   ATP + CoA + fa3 → PPi + AMP + Iso-C15:0 CoA  (cytosol)

107. fatty-acid--CoA ligase (Iso-C16:0), EC 6.2.1.2, 6.2.1.3
   ATP + CoA + fa6 → PPi + AMP + Iso-C16:0 CoA  (cytosol)

108. fatty-acid--CoA ligase (Iso-C17:0), EC 6.2.1.2, 6.2.1.3
   ATP + CoA + fa11 → PPi + AMP + Iso-C17:0 CoA  (cytosol)

109. acyl coa transferase (c18:1(c9)), EC 6.2.1.2, 6.2.1.3
   ATP + CoA + Oleate → PPi + H+ + AMP + cis-octadec-9-enoyl-coa  (cytosol)

110. b-ketoacyl synthetase (Iso-C14:0), EC 2.3.1.179, 2.3.1.41
   12 H+ + 8 NADPH + 4 Malonyl-acyl-carrierprotein- + Iso-C6:0 ACP → 4 H2O + 4 CO2 + 8 NADP + 4 ACP + Iso-C14:0 ACP  (cytosol)
   Genes: CP102267_1_1972 or CP102267_1_1973 or CP102267_1_2778

111. b-ketoacyl synthetase (Iso-C15:0), EC 2.3.1.179, 2.3.1.41
   12 H+ + 8 NADPH + 4 Malonyl-acyl-carrierprotein- + Iso-C7:0 ACP → 4 H2O + 4 CO2 + 8 NADP + 4 ACP + iso-C15:0 ACP  (cytosol)
   Genes: CP102267_1_1972 or CP102267_1_1973 or CP102267_1_2778

112. b-ketoacyl synthetase (C15:0), EC 2.3.1.179, 2.3.1.41
   15 H+ + 10 NADPH + 5 Malonyl-acyl-carrierprotein- + Fatty Acid (n-C5:0 ACP) → 5 H2O + 5 CO2 + 10 NADP + 5 ACP + pentadecanoyl-ACP (n-C15:0ACP)  (cytosol)
   Genes: CP102267_1_1972 or CP102267_1_1973 or CP102267_1_2778

113. b-ketoacyl synthetase (Iso-C16:0), EC 2.3.1.179, 2.3.1.41
   15 H+ + 10 NADPH + 5 Malonyl-acyl-carrierprotein- + Iso-C6:0 ACP → 5 H2O + 5 CO2 + 10 NADP + 5 ACP + Iso-C16:0 ACP  (cytosol)
   Genes: CP102267_1_1972 or CP102267_1_1973 or CP102267_1_2778

114. b-ketoacyl synthetase (C17:0), EC 2.3.1.179, 2.3.1.41
   18 H+ + 12 NADPH + 6 Malonyl-acyl-carrierprotein- + Fatty Acid (n-C5:0 ACP) → 6 H2O + 6 CO2 + 12 NADP + 6 ACP + heptadecanoyl-ACP (n-C17:0ACP)  (cytosol)
   Genes: CP102267_1_1972 or CP102267_1_1973 or CP102267_1_2778

Genes: CP102267_1_1227, CP102267_1_2779, CP102267_1_1972, CP102267_1_1973, CP102267_1_2778, CP102267_1_1806, CP102267_1_2056, CP102267_1_2502, CP102267_1_3191, CP102267_1_3193

Subsystem: palmitate biosynthesis II (type II fatty acid synthase)